Unassigned in Bacteroides vulgatus ERR1203951
Subsystem of AGORA2 Bacteroides vulgatus ERR1203951, a genome-scale metabolic model of Bacteroides vulgatus ERR1203951, version 2.01. It holds 4 reactions and 7 genes.

reaction | equation | compartment | EC | gene rule | PMID
Oxaloacetate Decarboxylase | H+ + Oxaloacetate -> CO2 + Pyruvate | cytosol | 1.1.1.38, 1.1.1.40, 4.1.1.-, 4.1.1.3 | ERR1203951.contigs.RAST.CDS.4586 or (ERR1203951.contigs.RAST.CDS.4585 or ERR1203951.contigs.RAST.CDS.3250) or ERR1203951.contigs.RAST.CDS.4584 | -
ATP:(R)-Glycerate 3-Phosphotransferase Ec:2.7.1.31 | ATP + D-glycerate -> 3-Phospho-D-glycerate + ADP + H+ | cytosol | 2.7.1.31 | ERR1203951.contigs.RAST.CDS.1100 or ERR1203951.contigs.RAST.CDS.4791 | -
Isocitrate:NADP+ Oxidoreductase (Decarboxylating) Ec:1.1.1.42 | Isocitrate + NADP+ <-> oxalatosuccinate(3-) + H+ + NADPH | cytosol | 1.1.1.42 | ERR1203951.contigs.RAST.CDS.4603 | -
Oxalosuccinate:NADP+ Oxidoreductase (Decarboxylating) Ec:1.1.1.42 | oxalatosuccinate(3-) + H+ -> 2-Oxoglutarate + CO2 | cytosol | 1.1.1.42 | ERR1203951.contigs.RAST.CDS.4603 | -